Lactobacillus casei BL23 (Tjmoutinho/Lactobacillus): Anthocyanin biosynthesis
Organism: Lacticaseibacillus casei BL23
6 reactions and 1 gene.
The model file names no subsystems; reactions are grouped by the subsystem or pathway that their identifiers have in BiGG, VMH, KEGG or MetaCyc, so a group may be only a fragment of its pathway.

reaction | equation | compartment | EC | gene rule | PMID
rxn07670_c: hydroxycinnamoyl-CoA:anthocyanidin 3,5-diglucoside 5-O-glucoside-6'''-O-hydroxycinnamoyltransferase | 4-Coumaroyl-CoA + Pelargonin ⇌ CoA + Pelargonidin 3-O-beta-D-glucoside 5-O-(6-coumaroyl-beta-D-glucoside) | cytosol | 2.3.1.153 | 543734_._4_._peg_._2620 | -
rxn07721_c: hydroxycinnamoyl-CoA:anthocyanidin 3,5-diglucoside 5-O-glucoside-6'''-O-hydroxycinnamoyltransferase | Caffeoyl-CoA + Cyanin ⇌ CoA + Cyanidin 3-glucoside 5-caffeoylglucoside | cytosol | 2.3.1.153 | 543734_._4_._peg_._2620 | -
rxn07734_c: hydroxycinnamoyl-CoA:anthocyanidin 3,5-diglucoside 5-O-glucoside-6'''-O-hydroxycinnamoyltransferase | Caffeoyl-CoA + Delphin ⇌ CoA + Delphinidin 3-glucoside 5-caffoyl-glucoside | cytosol | 2.3.1.153 | 543734_._4_._peg_._2620 | -
rxn07673_c: hydroxycinnamoyl-CoA:anthocyanidin 3,5-diglucoside 5-O-glucoside-6'''-O-hydroxycinnamoyltransferase | 4-Coumaroyl-CoA + Delphin ⇌ CoA + Delphinidin 3-O-beta-D-glucoside 5-O-(6-coumaroyl-beta-D-glucoside) | cytosol | 2.3.1.153 | 543734_._4_._peg_._2620 | -
rxn07720_c: hydroxycinnamoyl-CoA:anthocyanidin 3,5-diglucoside 5-O-glucoside-6'''-O-hydroxycinnamoyltransferase | Caffeoyl-CoA + Pelargonin ⇌ CoA + Pelargonidin 3-glucoside 5-caffeoylglucoside | cytosol | 2.3.1.153 | 543734_._4_._peg_._2620 | -
rxn07672_c: hydroxycinnamoyl-CoA:anthocyanidin 3,5-diglucoside 5-O-glucoside-6'''-O-hydroxycinnamoyltransferase | 4-Coumaroyl-CoA + Cyanin ⇌ CoA + Cyanidin 3-O-beta-D-glucoside 5-O-(6-coumaroyl-beta-D-glucoside) | cytosol | 2.3.1.153 | 543734_._4_._peg_._2620 | -